L-asparagine biosynthesis III (tRNA-dependent) in an organism or community that the file does not name
Subsystem of GCA_029023785.1 (dienerlab/2026_strain_course), a genome-scale metabolic model of an organism or community that the file does not name. It holds 7 reactions and 6 genes.

1. L-Glutamine amidohydrolase (rxn00189_c0), EC 3.5.1.38, 3.5.1.2
   H2O + L-Glutamine -> NH3 + L-Glutamate  (cytosol)
   Genes: CP118955_1_1198 or CP118955_1_1990
   KEGG R00256; MetaNetX MNXR100030

2. D-Glutamine amidohydrolase (rxn01153_c0), EC 3.5.1.38, 3.5.1.2
   H2O + D-Glutamine -> NH3 + D-Glutamate  (cytosol)
   Genes: CP118955_1_1198 or CP118955_1_1990
   KEGG R01579; MetaNetX MNXR107063

3. L-Asparagine amidohydrolase (rxn00342_c0), EC 3.5.1.38, 3.5.1.2
   H2O + L-Asparagine -> NH3 + L-Aspartate  (cytosol)
   Genes: CP118955_1_1198 or CP118955_1_1990
   KEGG R00485; MetaNetX MNXR96056

4. L-Aspartate ammonia-lyase (rxn00347_c0), EC 3.5.1.38, 3.5.1.2
   L-Aspartate -> NH3 + Fumarate  (cytosol)
   Genes: CP118955_1_1198 or CP118955_1_1990
   KEGG R00490; MetaNetX MNXR96099

5. L-Aspartate:tRNAAsn ligase (AMP-forming) (rxn06433_c0), EC 6.1.1.23, 6.1.1.12
   ATP + L-Aspartate + tRNA(Asn) -> PPi + H+ + AMP + Asp-tRNA(Asn)  (cytosol)
   Genes: CP118955_1_2116
   KEGG R03647; MetaNetX MNXR96102

6. asparaginyl-tRNA synthase (glutamine-hydrolysing) (rxn90115_c0), EC 6.3.5.6
   2 H2O + ATP + L-Glutamine + Asp-tRNA(Asn) -> Phosphate + 2 H+ + ADP + L-Glutamate + L-Asparagine + tRNA(Asn)  (cytosol)
   Genes: (CP118955_1_1006 or CP118955_1_1231) and CP118955_1_1007

7. L-Aspartate:tRNA(Asp) ligase (AMP-forming) (rxn06936_c0), EC 6.1.1.23, 6.1.1.12
   ATP + L-Aspartate + tRNA(Asp) <-> PPi + H+ + AMP + L-Aspartyl-tRNA(Asp)  (cytosol)
   Genes: CP118955_1_2116
   KEGG R05577; MetaNetX MNXR96101

Genes: CP118955_1_1198, CP118955_1_1990, CP118955_1_2116, CP118955_1_1006, CP118955_1_1231, CP118955_1_1007